Pathway: Sulfur cycle - Secundilactobacillus paracollinoides
KEGG pathway lpd01320
Organism: Secundilactobacillus paracollinoides (Prokaryotes > Bacteria > Bacilli > Secundilactobacillus)
The steps and any description are KEGG's general ones. This genome's genes are matched to them by orthology.
Class: Pathway map

[Reactions]
Hydrogen sulfide => L-Cysteine. O-Acetyl-L-serine + Hydrogen sulfide <=> L-Cysteine + Acetate (R00897, EC 2.5.1.47). Catalysed by cysteine synthase: AYR62_11755.

[Other genes on the map]
AYR62_14545: Crp/Fnr family transcriptional regulator [K16937; EC 1.8.5.2]

[Modules complete in this genome]
Cysteine biosynthesis, serine => cysteine (M00021)
